molybdenum cofactor biosynthesis in Paenibacillus sp. IHB B 3084
Subsystem of 867076.0 (lanl/friendlyNets), a genome-scale metabolic model of Paenibacillus sp. IHB B 3084. It holds 6 reactions and 7 genes.
The model file names no subsystems; reactions are grouped by the subsystem or pathway that their identifiers have in BiGG, VMH, KEGG or MetaCyc, so a group may be only a fragment of its pathway.

1. adenylyltransferase and sulfurtransferase MOCS3 (rxn21729_c0), EC 2.7.7.80
   Carboxyadenylated-MPT-synthases + PPi → MPT-Synthases + ATP  (cytosol)
   Genes: WP_134914787.1 or WP_134913295.1

2. thiocarboxylated molybdopterin synthase:cyclic pyranopterin monophosphate sulfurtransferase (rxn24830_c0), EC 2.8.1.12
   Molybdopterin + 2 MPT-Synthases → H2O + 8-amino-2,12,12-trihydroxy-4,4a,5a,6,9,10,11,11a,12,12a-decahydro-[1,3,2]dioxaphosphinino[4',5':5,6]pyrano[3,2-g]pteridine 2-oxide + 2 Thiocarboxylated-MPT-synthases  (cytosol)
   Genes: WP_134913296.1 or WP_134913373.1

3. rxn41896_c0, EC 2.8.1.12
   8-amino-2,12,12-trihydroxy-4,4a,5a,6,9,10,11,11a,12,12a-decahydro-[1,3,2]dioxaphosphinino[4',5':5,6]pyrano[3,2-g]pteridine 2-oxide + 2 Thiocarboxylated-MPT-synthases + H2O ⇌ Molybdopterin + 2 C-terminal Gly-Gly residue + 4 H+  (cytosol)
   Genes: WP_134913296.1 or WP_134913373.1

4. ATP:molybdopterin adenylyltransferase (rxn16574_c0), EC 2.7.7.75
   ATP + Molybdopterin ⇌ 5'-O-{[({[(5aR,8R,9aR)-2-amino-4-oxo-6-sulfanyl-7-sulfido-3,5,5a,8,9a,10-hexahydro-4H-pyrano[3,2-g]pteridin-8-yl]methoxy}phosphinato)oxy]phosphinato}adenosine + PPi  (cytosol)
   Genes: WP_013309212.1

5. rxn45996_c0, EC 4.6.1.17
   H2O + (8S)-3',8-cyclo-7,8-dihydroguanosine 5'-triphosphate ⇌ PPi + 8-amino-2,12,12-trihydroxy-4,4a,5a,6,9,10,11,11a,12,12a-decahydro-[1,3,2]dioxaphosphinino[4',5':5,6]pyrano[3,2-g]pteridine 2-oxide  (cytosol)
   Genes: WP_134910770.1

6. rxn45425_c0, EC 4.1.99.22
   A(H2) + S-Adenosyl-L-methionine + GTP ⇌ 5'-Deoxyadenosine + an oxidized electron carrier + (8S)-3',8-cyclo-7,8-dihydroguanosine 5'-triphosphate + L-Methionine + H+  (cytosol)
   Genes: WP_134913370.1